Cardiolipin Biosynthesis CL(a-13:0/14:0/i-20:0/a-25:0) (SMP0230866)

Organism: Homo sapiens
Category: Metabolite Pathway / Metabolic

Summary
Cardiolipin (CL) is an important component of the inner mitochondrial membrane where it constitutes about 20% of the total lipid composition. It is essential for the optimal function of numerous enzymes that are involved in mitochondrial energy metabolism (Wikipedia). Cardiolipin biosynthesis occurs mainly in the mitochondria, but there also exists an alternative synthesis route for CDP-diacylglycerol that takes place in the endoplasmic reticulum. This second route may supplement this pathway. All membrane-localized enzymes are coloured dark green in the image. First, dihydroxyacetone phosphate (or glycerone phosphate) from glycolysis is used by the cytosolic enzyme glycerol-3-phosphate dehydrogenase [NAD(+)] to synthesize sn-glycerol 3-phosphate. Second, the mitochondrial outer membrane enzyme glycerol-3-phosphate acyltransferase esterifies an acyl-group to the sn-1 position of sn-glycerol 3-phosphate to form 1-acyl-sn-glycerol 3-phosphate (lysophosphatidic acid or LPA). Third, the enzyme 1-acyl-sn-glycerol-3-phosphate acyltransferase converts LPA into phosphatidic acid (PA or 1,2-diacyl-sn-glycerol 3-phosphate) by esterifying an acyl-group to the sn-2 position of the glycerol backbone. PA is then transferred to the inner mitochondrial membrane to continue cardiolipin synthesis. Fourth, magnesium-dependent phosphatidate cytidylyltransferase catalyzes the conversion of PA into CDP-diacylglycerol. Fifth, CDP-diacylglycerol--glycerol-3-phosphate 3-phosphatidyltransferase synthesizes phosphatidylglycerophosphate (PGP). Sixth, phosphatidylglycerophosphatase and protein-tyrosine phosphatase dephosphorylates PGP to form phosphatidylglycerol (PG). Last, cardiolipin synthase catalyzes the synthesis of cardiolipin by transferring a phosphatidyl group from a second CDP-diacylglycerol to PG. It requires a divalent metal cation cofactor.

Proteins
Glycerol-3-phosphate dehydrogenase [NAD(+)], cytoplasmic (GPD1, P21695); 1-Acyl-sn-glycerol-3-phosphate acyltransferase epsilon (AGPAT5, Q9NUQ2); Phosphatidate cytidylyltransferase 2 (CDS2, O95674); CDP-diacylglycerol--glycerol-3-phosphate 3-phosphatidyltransferase, mitochondrial (PGS1, Q32NB8); Phosphatidylglycerophosphatase and protein-tyrosine phosphatase 1 (PTPMT1, Q8WUK0); Cardiolipin synthase (CRLS1, Q9UJA2); Glycerol-3-phosphate acyltransferase

Genes in the diagram
GPAM

Metabolites
Anteisotridecanoyl-CoA; CDP-DG(i-20:0/a-25:0); Coenzyme A; Cytidine monophosphate; Cytidine triphosphate; Dihydroxyacetone phosphate; Glycerol 3-phosphate; Hydrogen Ion; LysoPA(a-13:0/0:0); NAD; NADH; PG(16:0/16:0); Phosphate; Pyrophosphate; Tetradecanoyl-CoA ; Water

Reactions among these elements
1. Dihydroxyacetone phosphate + NADH => Glycerol 3-phosphate + NAD; enzyme: Glycerol-3-phosphate dehydrogenase [NAD(+)], cytoplasmic (GPD1)
2. Anteisotridecanoyl-CoA + Glycerol 3-phosphate => Coenzyme A + LysoPA(a-13:0/0:0); enzyme: Glycerol-3-phosphate acyltransferase (GPAM)

References
PMID 16678169, PMID 21173190, PMID 22409430, PMID 18238778, PMID 16460752, PMID 24549054, PMID 7772607, PMID 14702039, PMID 17974005